One subsystem of AGORA2 Streptococcus mutans 4SM1, a genome-scale metabolic model of Streptococcus mutans 4SM1, version 2.01: 15 reactions and 17 genes.

1. 5aizc decarboxylase, EC 4.1.1.21
   5-amino-1-(5-phospho-D-ribosyl)imidazole-4-carboxylate + proton => 5-amino-1-(5-phospho-D-ribosyl)imidazole + Carbon dioxide  (cytosol)
   Genes: (SMU22_RS03200 and SMU22_RS03195) or SMU22_RS03195 or SMU22_RS03200

2. 5-Hydroxyisourate amidohydrolase
   5-Hydroxyisourate + Water <=> 5-Hydroxy-2-oxo-4-ureido-2,5-dihydro-1H-imidazole-5-carboxylate + proton  (cytosol)
   Genes: WP_002272585.1 or SMU22_RS04105

3. Adenosine Deaminase, EC 3.5.4.4
   Adenosine + Water + proton => Inosine + Ammonium  (cytosol)
   Genes: WP_002272366.1 or SMU22_RS08430

4. Purine-Nucleoside Phosphorylase (Inosine), EC 2.4.2.1, 2.4.2.15
   Inosine + hydrogenphosphate <=> Hypoxanthine + alpha-D-Ribose 1-phosphate  (cytosol)
   Genes: (SMU22_RS08125 or SMU22_RS08135) or (WP_002272701.1 or WP_002264102.1 or WP_002265569.1)

5. Purine-Nucleoside Phosphorylase (Deoxyinosine), EC 2.4.2.1, 2.4.2.4
   Deoxyinosine + hydrogenphosphate <=> 2-Deoxy-D-ribose 1-phosphate + Hypoxanthine  (cytosol)
   Genes: (SMU22_RS08125 or SMU22_RS08135) or (WP_002272701.1 or WP_002264102.1 or WP_002265569.1)

6. Purine-Nucleoside Phosphorylase (Deoxyadenosine), EC 2.4.2.1
   2-deoxyadenosine + hydrogenphosphate <=> 2-Deoxy-D-ribose 1-phosphate + Adenine  (cytosol)
   Genes: (SMU22_RS08125 or SMU22_RS08135) or (WP_002265569.1 or WP_002264102.1 or WP_002272701.1)

7. Purine-Nucleoside Phosphorylase (Deoxyguanosine), EC 2.4.2.1, 2.4.2.4
   Deoxyguanosine + hydrogenphosphate <=> 2-Deoxy-D-ribose 1-phosphate + Guanine  (cytosol)
   Genes: (SMU22_RS08135 or SMU22_RS08125) or (WP_002265569.1 or WP_002264102.1 or WP_002272701.1)

8. Guanine Deaminase, EC 3.5.4.3
   Guanine + Water + proton => Ammonium + Xanthine  (cytosol)
   Genes: WP_002272366.1 or SMU22_RS08430

9. Xanthine hydrolysis
   Water + Xanthine <=> 5-Ureido-4-imidazole carboxylate + proton  (cytosol)
   Genes: SMU22_RS04085

10. Xanthine phosphoribosyltransferase, reversible, EC 2.4.2.22, 2.4.2.8
   Diphosphate + Xanthosine 5-phosphate <=> 5-Phospho-alpha-D-ribose 1-diphosphate + Xanthine  (cytosol)
   Genes: hpt [WP_002262637.1] or SMU22_RS03050

11. Purine-Nucleoside Phosphorylase (Guanosine), EC 2.4.2.1, 2.4.2.15
   Guanosine + hydrogenphosphate <=> Guanine + alpha-D-Ribose 1-phosphate  (cytosol)
   Genes: (SMU22_RS08135 or SMU22_RS08125) or (WP_002265569.1 or WP_002264102.1 or WP_002272701.1)

12. Purine nucleoside:orthophosphate ribosyltransferase
   Nebularine + hydrogenphosphate <=> Purine + alpha-D-Ribose 1-phosphate  (cytosol)
   Genes: WP_002265569.1 or WP_002272701.1 or WP_002264102.1

13. Urate-3-ribonucleoside:orthophosphate D-ribosyltransferase
   hydrogenphosphate + Urate-3-ribonucleoside <=> alpha-D-Ribose 1-phosphate + Urate  (cytosol)
   Genes: SMU22_RS07105 or WP_002272443.1

14. N-Formiminoglycine hydroxylase
   N-Formimidoylglycine <=> 4-Imidazolone + Water + proton  (cytosol)
   Genes: SMU22_RS04085

15. 5-Nucleotidase (IMP), EC 3.1.3.5, 3.1.3.99
   Water + IMP => Inosine + hydrogenphosphate  (cytosol)
   Genes: SMU22_RS04110

Genes: SMU22_RS03200, SMU22_RS03195, WP_002272585.1, SMU22_RS04105, WP_002272366.1, SMU22_RS08430, SMU22_RS04085, SMU22_RS04110, WP_002265569.1, WP_002272701.1, WP_002264102.1, SMU22_RS08125, SMU22_RS08135, SMU22_RS07105, WP_002272443.1, hpt, SMU22_RS03050

Subsystem: Purine catabolism